Butanoate metabolism in an organism or community that the file does not name
Subsystem of CP012831 (sDiegoMart/coralme), a genome-scale metabolic model of an organism or community that the file does not name. It holds 3 reactions and 4 genes.
The model file names no subsystems; reactions are grouped by the subsystem or pathway that their identifiers have in BiGG, VMH, KEGG or MetaCyc, so a group may be only a fragment of its pathway.

- Nicotinamide adenine dinucleotide + R R 2 3 Butanediol <=> H+ + Nicotinamide adenine dinucleotide - reduced + R Acetoin in the cytosol. R R  butanediol dehydrogenase (EC 1.1.1.4, 1.1.1.-, 1.1.1.303), encoded by G_PA14_10230.
- H2O + CO2 <=> H+ + Bicarbonate in the cytosol. HCO3 equilibration reaction (EC 4.2.1.1), encoded by G_PA14_01240 or G_PA14_37950 or G_PA14_61860.
- H+ + Nicotinamide adenine dinucleotide - reduced + Diacetyl => Nicotinamide adenine dinucleotide + R Acetoin in the cytosol. ACTD_1 (EC 1.1.1.-, 1.1.1.303, 1.1.1.4), encoded by G_PA14_10230.

Genes: G_PA14_10230, G_PA14_01240, G_PA14_37950, G_PA14_61860